One subsystem of Oribacterium_sp._P6A1_[OrispP6A1_FD]-draft (thh32/MiMiC2), a genome-scale metabolic model of Oribacterium sp. P6A1: 6 reactions and 5 genes.

1. pyruvate:thiamin diphosphate acetaldehydetransferase (decarboxylating), EC 4.1.1.1
   H+ + Pyruvate + TPP → CO2 + 2-Hydroxyethyl-ThPP  (cytosol)
   Genes: scaffold00001_11500_9878 or scaffold00001_14804_13164 or scaffold00002_75544_77142

2. 2,3-Dihydroxy-3-methylbutanoate hydro-lyase, EC 4.2.1.9
   2,3-Dihydroxy-isovalerate → H2O + 3-Methyl-2-oxobutanoate  (cytosol)
   Genes: scaffold00002_140779_142422

3. ketol-acid reductoisomerase (2-Acetolactate), EC 1.1.1.86, 1.1.1.89
   H+ + NADPH + 2-Aceto-2-hydroxybutanoate ⇌ NADP + 2,3-Dihydroxy-3-methylvalerate  (cytosol)
   Genes: scaffold00001_17727_16768

4. (R)-2,3-Dihydroxy-3-methylpentanoate hydro-lyase, EC 4.2.1.9
   2,3-Dihydroxy-3-methylvalerate → H2O + 3MOP  (cytosol)
   Genes: scaffold00002_140779_142422

5. dihydroxy-acid dehydratase (2,3-dihydroxy-3-methylpentanoate), EC 4.2.1.9
   2,3-Dihydroxy-3-methylvalerate → H2O + (R)-2-Oxo-3-methylpentanoate  (cytosol)
   Genes: scaffold00002_140779_142422

6. (R)-2,3-Dihydroxy-3-methylbutanoate hydro-lyase, EC 4.2.1.9
   (2R)-2,3-dihydroxy-3-methylbutanoate → H2O + 3-Methyl-2-oxobutanoate  (cytosol)
   Genes: scaffold00002_140779_142422

Subsystem: L-isoleucine biosynthesis II